Brevundimonas-naejangsanensis (paromita98/RECONSTRUCTION-OF-GENOME-SCALE-METABOLIC-MODEL): pyrimidine deoxyribonucleosides salvage
Organism: Brevundimonas naejangsanensis
5 reactions and 1 gene.

1. Cytidine aminohydrolase (rxn01368_c0), EC 3.5.4.5, 3.5.4.14
   H2O + H+ + Cytidine -> NH3 + Uridine  (cytosol)
   KEGG R01878; MetaNetX MNXR97039

2. 5,10-Methylenetetrahydrofolate:dUMP C-methyltransferase (rxn01520_c0), EC 2.1.1.45
   5-10-Methylenetetrahydrofolate + dUMP -> Dihydrofolate + dTMP  (cytosol)
   Genes: NZ_CP032707_1_2390934_2390155
   KEGG R02101; MetaNetX MNXR104889

3. TMDSf (rxn11007_c0), EC 2.1.1.45
   5-10-Methylenetetrahydrofolate + dUMP + FMNH2 <-> H+ + FMN + Tetrahydrofolate + dTMP  (cytosol)
   Genes: NZ_CP032707_1_2390934_2390155

4. Deoxycytidine aminohydrolase (rxn01800_c0), EC 3.5.4.5, 3.5.4.14
   H2O + H+ + Deoxycytidine -> NH3 + Deoxyuridine  (cytosol)
   KEGG R02485; MetaNetX MNXR97207

5. 5'-deoxy-5-fluorocytidine aminohydrolase (rxn11749_c0), EC 3.5.4.5, 3.5.4.14
   H2O + H+ + 5'-Deoxy-5-fluorocytidine -> NH3 + Doxifluridine  (cytosol)
   KEGG R08221; MetaNetX MNXR111785